RNA polymerase - Cellvibrio sp. KY-GH-1
KEGG pathway ceg03020
Organism: Cellvibrio sp. KY-GH-1 (Prokaryotes > Bacteria > other Gammaproteobacteria > Cellvibrio)
Derived from the reference map by orthology, which does not show that the pathway is active here.
Class: Genetic Information Processing > Transcription

Genes
* rpoB (D0C16_19635): DNA-directed RNA polymerase subunit beta [K03043; EC 2.7.7.6]
* rpoC (D0C16_19640): DNA-directed RNA polymerase subunit beta' [K03046; EC 2.7.7.6]
* D0C16_19795: DNA-directed RNA polymerase subunit alpha [K03040; EC 2.7.7.6]
* D0C16_18075: DNA-directed RNA polymerase subunit omega [K03060; EC 2.7.7.6]
